bin40.fa_assembly.RAST.mdl (vicru93/Community-scale-metabolic-modelling-in-AD): Methane metabolism
Organism: an organism or community that the file does not name
3 reactions and 10 genes.
The model file names no subsystems; reactions are grouped by the subsystem or pathway that their identifiers have in BiGG, VMH, KEGG or MetaCyc, so a group may be only a fragment of its pathway.

reaction | equation | compartment | EC | gene rule | PMID
ATP:D-fructose-6-phosphate 1-phosphotransferase | ATP + D-fructose-6-phosphate => ADP + H+ + D-fructose-1,6-bisphosphate | cytosol | 2.7.1.11 | bin40.fa_assembly.RAST.CDS.347 and bin40.fa_assembly.RAST.CDS.347_mRNA and bin40.fa_assembly.RAST.CDS.258 and bin40.fa_assembly.RAST.CDS.258_mRNA | -
D-fructose-1,6-bisphosphate D-glyceraldehyde-3-phosphate-lyase (glycerone-phosphate-forming) | D-fructose-1,6-bisphosphate <=> Glycerone-phosphate + Glyceraldehyde3-phosphate | cytosol | 4.1.2.13 | bin40.fa_assembly.RAST.CDS.425 and bin40.fa_assembly.RAST.CDS.645_mRNA and bin40.fa_assembly.RAST.CDS.645 and bin40.fa_assembly.RAST.CDS.425_mRNA and bin40.fa_assembly.RAST.CDS.646_mRNA and bin40.fa_assembly.RAST.CDS.646 | -
S-(hydroxymethyl)glutathione synthase | GSH + Formaldehyde <=> S-(Hydroxymethyl)glutathione | cytosol | 4.4.1.22 | - | -

Genes: bin40.fa_assembly.RAST.CDS.347, bin40.fa_assembly.RAST.CDS.347_mRNA, bin40.fa_assembly.RAST.CDS.258, bin40.fa_assembly.RAST.CDS.258_mRNA, bin40.fa_assembly.RAST.CDS.425, bin40.fa_assembly.RAST.CDS.645_mRNA, bin40.fa_assembly.RAST.CDS.645, bin40.fa_assembly.RAST.CDS.425_mRNA, bin40.fa_assembly.RAST.CDS.646_mRNA, bin40.fa_assembly.RAST.CDS.646